tetrahydromonapterin biosynthesis in an organism or community that the file does not name
Subsystem of GCA_009680455.1 (dienerlab/2026_strain_course), a genome-scale metabolic model of an organism or community that the file does not name. It holds 5 reactions and 1 gene.

1. GTP 7,8-8,9-dihydrolase (rxn00299_c0), EC 3.5.4.16
   H2O + GTP -> 2 H+ + Formate + 7,8-Dihydroneopterin 3'-triphosphate  (cytosol)
   Genes: WKRD01000004_1_188

2. formamidopyrimidine nucleoside triphosphate amidohydrolase (rxn03419_c0), EC 3.5.4.16
   H2O + Formamidopyrimidine nucleoside triphosphate <-> H+ + Formate + 2,5-Diaminopyrimidine nucleoside triphosphate  (cytosol)
   Genes: WKRD01000004_1_188

3. 2,5-Diaminopyrimidine nucleoside triphosphate mutase (rxn03421_c0), EC 3.5.4.16
   2,5-Diaminopyrimidine nucleoside triphosphate <-> 2,5-Diamino-6-(5'-triphosphoryl-3',4'-trihydroxy-2'-oxopentyl)- amino-4-oxopyrimidine  (cytosol)
   Genes: WKRD01000004_1_188

4. 2-Amino-4-hydroxy-6-(erythro-1,2,3-trihydroxypropyl) dihydropteridine triphosphate hydrolase (rxn03174_c0), EC 3.5.4.16
   2,5-Diamino-6-(5'-triphosphoryl-3',4'-trihydroxy-2'-oxopentyl)- amino-4-oxopyrimidine -> H2O + 7,8-Dihydroneopterin 3'-triphosphate  (cytosol)
   Genes: WKRD01000004_1_188

5. GTP 8,9-hydrolase (rxn00302_c0), EC 3.5.4.16
   H2O + GTP -> H+ + Formamidopyrimidine nucleoside triphosphate  (cytosol)
   Genes: WKRD01000004_1_188